De Novo Triacylglycerol Biosynthesis TG(14:1(9Z)/22:6(4Z,7Z,10Z,13Z,16Z,19Z)/14:1(9Z)) (SMP0170692, PW172361)

Organism: Rattus norvegicus
Category: Metabolite Pathway / Metabolic
Propagated by homology from SMP0021160

Reactions among these elements
1. Dihydroxyacetone phosphate + NADH => Glycerol 3-phosphate + NAD; catalyst: Glycerol-3-phosphate dehydrogenase [NAD(+)], cytoplasmic
2. Myristoleoyl-CoA + Glycerol 3-phosphate => Coenzyme A + LysoPA(14:1(9Z)/0:0); catalyst: Glycerol-3-phosphate acyltransferase (Gpat2)
3. LysoPA(14:1(9Z)/0:0) + Docosahexaenoyl-CoA => Coenzyme A + PA(14:1(9Z)/22:6(4Z,7Z,10Z,13Z,16Z,19Z)); catalyst: 1-Acyl-sn-glycerol-3-phosphate acyltransferase
4. PA(14:1(9Z)/22:6(4Z,7Z,10Z,13Z,16Z,19Z)) + Water => DG(14:1(9Z)/22:6(4Z,7Z,10Z,13Z,16Z,19Z)/0:0) + Phosphate; catalyst: Phosphatidate phosphatase
5. DG(14:1(9Z)/22:6(4Z,7Z,10Z,13Z,16Z,19Z)/0:0) + Myristoleoyl-CoA => TG(14:1(9Z)/22:6(4Z,7Z,10Z,13Z,16Z,19Z)/14:1(9Z)) + Coenzyme A; catalyst: Diacylglycerol O-acyltransferase

Proteins
Glycerol-3-phosphate dehydrogenase [NAD(+)], cytoplasmic (Gpd1, Q5I0F4)

Metabolites
Coenzyme A; DG(14:1(9Z)/22:6(4Z,7Z,10Z,13Z,16Z,19Z)/0:0); Dihydroxyacetone phosphate; Docosahexaenoyl-CoA; Glycerol 3-phosphate; Hydrogen Ion; LysoPA(14:1(9Z)/0:0); Myristoleoyl-CoA; NAD; NADH; PA(14:1(9Z)/22:6(4Z,7Z,10Z,13Z,16Z,19Z)); Phosphate; TG(14:1(9Z)/22:6(4Z,7Z,10Z,13Z,16Z,19Z)/14:1(9Z)); Water

Description
A triglyceride (TG, triacylglycerol, TAG, or triacylglyceride) is an ester derived from glycerol and three fatty acids. Triglycerides are the main constituents of body fat in humans and other animals, as well as vegetable fat. They are also present in the blood to enable the bidirectional transference of adipose fat and blood glucose from the liver, and are a major component of human skin oils. (Wikipedia) De novo biosynthesis of triglycerides is also known as the phosphatidic acid pathway, and it is mainly associated with the liver and adipose tissue. All membrane-localized enzymes are coloured dark green in the image. First, dihydroxyacetone phosphate (or glycerone phosphate) from glycolysis is used by the cytosolic enzyme glycerol-3-phosphate dehydrogenase [NAD(+)] to synthesize sn-glycerol 3-phosphate. Second, the mitochondrial outer membrane enzyme glycerol-3-phosphate acyltransferase esterifies an acyl-group to the sn-1 position of sn-glycerol 3-phosphate to form 1-acyl-sn-glycerol 3-phosphate (lysophosphatidic acid or LPA). The next three steps are localized to the endoplasmic reticulum membrane. The enzyme 1-acyl-sn-glycerol-3-phosphate acyltransferase converts LPA into phosphatidic acid (1,2-diacyl-sn-glycerol 3-phosphate) by esterifying an acyl-group to the sn-2 position of the glycerol backbone. Next, magnesium-dependent phosphatidate phosphatase catalyzes the conversion of phosphatidic acid into diacylglycerol. Last, the enzyme diacylglycerol O-acyltransferase synthesizes triacylglycerol from diacylglycerol and a fatty acyl-CoA.

References
PMID 15057822, PMID 22673903